bin23.mdl (vicru93/Community-scale-metabolic-modelling-in-AD): Lipopolysaccharide biosynthesis
Organism: an organism or community that the file does not name
14 reactions and 2 genes.
The model file names no subsystems; reactions are grouped by the subsystem or pathway that their identifiers have in BiGG, VMH, KEGG or MetaCyc, so a group may be only a fragment of its pathway.

- Sedoheptulose7-phosphate <=> D-Glycero-D-manno-heptose7-phosphate in the cytosol. D-glycero-beta-D-manno-heptose-7-phosphate aldose-ketose-isomerase (EC 5.3.1.28), encoded by bin23.fa_assembly.RAST.CDS.432_mRNA and bin23.fa_assembly.RAST.CDS.432.
- Sedoheptulose7-phosphate <=> (5R)-5-[(1R)-1-hydroxy-2-(phosphonatooxy)ethyl]-alpha-D-lyxopyranose in the cytosol. D-glycero-alpha-D-manno-heptose 7-phosphate aldose-ketose-isomerase (EC 5.3.1.28), encoded by bin23.fa_assembly.RAST.CDS.432_mRNA and bin23.fa_assembly.RAST.CDS.432.
- H2O + Phosphoenolpyruvate + D-Arabinose5-phosphate => 3-Deoxy-D-manno-octulosonate8-phosphate + Phosphate in the cytosol. phosphoenolpyruvate:D-arabinose-5-phosphate C-(1-carboxyvinyl)transferase (phosphate-hydrolysing, 2-carboxy-2-oxoethyl-forming) (EC 2.5.1.55, 4.1.2.16), no gene assigned.
- H2O + 3-Deoxy-D-manno-octulosonate8-phosphate => KDO + Phosphate in the cytosol. 3-Deoxy-D-manno-octulosonate-8-phosphate 8-phosphohydrolase (EC 3.1.3.45), no gene assigned.
- CTP + KDO => CMP-KDO + PPi + H+ in the cytosol. CTP:3-deoxy-D-manno-octulosonate cytidylyltransferase (EC 2.7.7.38), no gene assigned.
- KDO-lipid IV(A) + CMP-KDO => CMP + H+ + kdo2-lipid iva in the cytosol. CMP-3-deoxy-D-manno-oct-2-ulosonate:(KDO)-lipid IVA 3-deoxy-D-manno-oct-2-ulosonate transferase (EC 2.4.99.13), no gene assigned.
- kdo2-lipid iva + Dodecanoyl-ACP => Lauroyl-KDO2-lipid IV(A) + ACP in the cytosol. Endotoxin Synthesis (lauroyl transferase) (EC 2.3.1.-, 2.3.1.241), no gene assigned.
- CMP-KDO + Lipid IV(A) => CMP + H+ + KDO-lipid IV(A) in the cytosol. CMP-3-deoxy-D-manno-oct-2-ulosonate:lipid IVA 3-deoxy-D-manno-oct-2-ulosonate transferase (EC 2.4.99.12), no gene assigned.
- UDP-N-acetylglucosamine + H+ + HMA => UDP-3-O-(beta-hydroxymyristoyl)-N-acetylglucosamine + ACP in the cytosol. (R)-3-Hydroxytetradecanoly-[acyl-carrier-protein]:UDP-N-acetyl-glucosamine 3-O-(3-hydroxytetradecanoyl)transferase (EC 2.3.1.129), no gene assigned.
- UDP-3-O-(beta-hydroxymyristoyl)-N-acetylglucosamine + H2O => Acetate + UDP-3-O-(beta-hydroxymyristoyl)-D-glucosamine in the cytosol. UDP-3-O-[(3R)-3-hydroxymyristoyl]-N-acetylglucosamine amidohydrolase (EC 3.5.1.108), no gene assigned.
- UDP-3-O-(beta-hydroxymyristoyl)-D-glucosamine + HMA => UDP-2,3-bis(3-hydroxytetradecanoyl)glucosamine + ACP in the cytosol. (3R)-3-hydroxymyristoyl-[acyl-carrier protein]:UDP-3-O-[(3R)-3-hydroxymyristoyl]-alpha-D-glucosamine N-acetyltransferase (EC 2.3.1.191), no gene assigned.
- UDP-2,3-bis(3-hydroxytetradecanoyl)glucosamine + Lipid X => UDP + Lipid A disaccharide in the cytosol. UDP-2,3-bis(3-hydroxytetradecanoyl)glucosamine:2,3-bis-(3-hydroxytetradecanoyl)-alpha-D-glucosaminyl-1-phosphate 2,3-bis(3-hydroxytetradecanoyl)-glucosaminyltransferase (EC 2.4.1.182), no gene assigned.
- Lipid A disaccharide + ATP => Lipid IV(A) + ADP + H+ in the cytosol. ATP:2,3,2',3'-tetrakis(3-hydroxytetradecanoyl)-D-glucosaminyl-beta-D-1,6-glucosaminyl-alpha-phosphate 4-O'-phosphotransferase (EC 2.7.1.130), no gene assigned.
- H2O + UDP-2,3-bis(3-hydroxytetradecanoyl)glucosamine => 2 H+ + UMP + Lipid X in the cytosol. UDP-2,3-bis[(3R)-3-hydroxymyristoyl]-alpha-D-glucosamine 2,3-bis[(3R)-3-hydroxymyristoyl]-beta-D-glucosaminyl 1-phosphate phosphohydrolase (EC 3.6.1.54), no gene assigned.

Genes: bin23.fa_assembly.RAST.CDS.432_mRNA, bin23.fa_assembly.RAST.CDS.432